Diaphorobacter-nitroreducens (paromita98/RECONSTRUCTION-OF-GENOME-SCALE-METABOLIC-MODEL): glutathione-mediated detoxification II
Organism: Diaphorobacter nitroreducens
31 reactions and 8 genes.

reaction | equation | compartment | EC | gene rule | PMID
rxn00566_c0: L-Cysteine hydrogen-sulfide-lyase (deaminating; pyruvate-forming) | H2O + L-Cysteine → H+ + Pyruvate + NH3 + H2S | cytosol | 4.4.1.1, 4.2.1.15 | NZ_CP016278_1_1361493_1362770 or NZ_CP016278_1_3646229_3644937 or NZ_CP016278_1_561856_563037 or NZ_CP016278_1_653924_652644 | -
rxn01735_c0: L-Cystine L-Cysteine-lyase (deaminating) | H2O + L-Cystine ⇌ Pyruvate + NH3 + Thiocysteine | cytosol | 4.4.1.1, 4.2.1.15 | NZ_CP016278_1_1361493_1362770 or NZ_CP016278_1_3646229_3644937 or NZ_CP016278_1_561856_563037 or NZ_CP016278_1_653924_652644 | -
rxn00950_c0: Cystathionine L-homocysteine-lyase (deaminating) | H2O + Cystathionine → Pyruvate + NH3 + Homocysteine | cytosol | 4.4.1.13, 4.4.1.6, 4.4.1.8 | NZ_CP016278_1_1346368_1345160 | -
rxn03379_c0: Selenocystathionine L-homocysteine-lyase (deaminating) | H2O + Selenocystathionine → Pyruvate + NH3 + Selenohomocysteine | cytosol | 4.4.1.13, 4.4.1.6, 4.4.1.8 | NZ_CP016278_1_1346368_1345160 | -
rxn04894_c0: S-(2,2-dichloro-1-hydroxy)ethyl-glutathione 2,2-dichloroacetaldehyde-lyase (glutathione-forming) | S-(2,2-Dichloro-1-hydroxy)ethyl glutathione → GSH + 2,2-Dichloroacetaldehyde | cytosol | 2.5.1.18 | NZ_CP016278_1_3197224_3197829 | -
rxn00350_c0: glutathione gamma-glutamylaminopeptidase | H2O + GSH → L-Glutamate + Cys-Gly | cytosol | 3.4.19.13 | NZ_CP016278_1_2187533_2189035 or NZ_CP016278_1_3308004_3306427 | -
rxn04809_c0: (1R)-hydroxy-(2R)-glutathionyl-1,2-dihydronaphthalene glutathione-lyase (epoxide-forming) | GSH + (1R,2S)-Naphthalene epoxide ⇌ (1R)-Hydroxy-(2R)-glutathionyl-1,2-dihydronaphthalene | cytosol | 2.5.1.18 | NZ_CP016278_1_3197224_3197829 | -
rxn04810_c0: (1R)-glutathionyl-(2R)-hydroxy-1,2-dihydronaphthalene glutathione-lyase (epoxide-forming) | GSH + (1S,2R)-Naphthalene epoxide ⇌ (1R)-Glutathionyl-(2R)-hydroxy-1,2-dihydronaphthalene | cytosol | 2.5.1.18 | NZ_CP016278_1_3197224_3197829 | -
rxn04811_c0: (1S)-hydroxy-(2S)-glutathionyl-1,2-dihydronaphthalene glutathione-lyase (epoxide-forming) | GSH + (1S,2R)-Naphthalene epoxide ⇌ (1S)-Hydroxy-(2S)-glutathionyl-1,2-dihydronaphthalene | cytosol | 2.5.1.18 | NZ_CP016278_1_3197224_3197829 | -
rxn04830_c0: 1-nitro-7-hydroxy-8-glutathionyl-7,8-dihydronaphthalene glutathione-lyase (epoxide-forming) | GSH + 1-Nitronaphthalene-7,8-oxide ⇌ 1-Nitro-7-hydroxy-8-glutathionyl-7,8-dihydronaphthalene | cytosol | 2.5.1.18 | NZ_CP016278_1_3197224_3197829 | -
rxn04831_c0: 1-nitro-7-glutathionyl-8-hydroxy-7,8-dihydronaphthalene glutathione-lyase (epoxide-forming) | GSH + 1-Nitronaphthalene-7,8-oxide ⇌ 1-Nitro-7-glutathionyl-8-hydroxy-7,8-dihydronaphthalene | cytosol | 2.5.1.18 | NZ_CP016278_1_3197224_3197829 | -
rxn04832_c0: 1-nitro-5-hydroxy-6-glutathionyl-5,6-dihydronaphthalene glutathione-lyase (epoxide-forming) | GSH + 1-Nitronaphthalene-5,6-oxide ⇌ 1-Nitro-5-hydroxy-6-glutathionyl-5,6-dihydronaphthalene | cytosol | 2.5.1.18 | NZ_CP016278_1_3197224_3197829 | -
rxn04833_c0: 1-nitro-5-glutathionyl-6-hydroxy-5,6-dihydronaphthalene glutathione-lyase (epoxide-forming) | GSH + 1-Nitronaphthalene-5,6-oxide ⇌ 1-Nitro-5-glutathionyl-6-hydroxy-5,6-dihydronaphthalene | cytosol | 2.5.1.18 | NZ_CP016278_1_3197224_3197829 | -
rxn04872_c0: 3,4-dihydro-3-hydroxy-4-S-glutathionyl bromobenzene glutathione-lyase (epoxide-forming) | GSH + Bromobenzene-3,4-oxide ⇌ 3,4-Dihydro-3-hydroxy-4-S-glutathionyl bromobenzene | cytosol | 2.5.1.18 | NZ_CP016278_1_3197224_3197829 | -
rxn04873_c0: 2,3-dihydro-2-S-glutathionyl-3-hydroxy bromobenzene glutathione-lyase (epoxide-forming) | GSH + Bromobenzene-2,3-oxide ⇌ 2,3-Dihydro-2-S-glutathionyl-3-hydroxy bromobenzene | cytosol | 2.5.1.18 | NZ_CP016278_1_3197224_3197829 | -
rxn04886_c0: 4,5-dihydro-4-hydroxy-5-S-glutathionyl-benzo[a]pyrene glutathione-lyase (epoxide-forming) | GSH + Benzo[a]pyrene-4,5-oxide ⇌ 4,5-Dihydro-4-hydroxy-5-S-glutathionyl-benzo[a]pyrene | cytosol | 2.5.1.18 | NZ_CP016278_1_3197224_3197829 | -
rxn04887_c0: 7,8-dihydro-7-hydroxy-8-S-glutathionyl-benzo[a]pyrene hydrolase | GSH + Benzo[a]pyrene-7,8-diol ⇌ H2O + 7,8-Dihydro-7-hydroxy-8-S-glutathionyl-benzo[a]pyrene | cytosol | 2.5.1.18 | NZ_CP016278_1_3197224_3197829 | -
rxn15652_c0: 7,8-dihydro-7-hydroxy-8-S-glutathionyl-benzo[a]pyrene hydrolase | GSH + Benzo[a]pyrene-cis-7,8-dihydrodiol ⇌ H2O + 7,8-Dihydro-7-hydroxy-8-S-glutathionyl-benzo[a]pyrene | cytosol | 2.5.1.18 | NZ_CP016278_1_3197224_3197829 | -
rxn04895_c0: 1,1-dichloroethylene-epoxide:glutathione S-(chloroepoxyethyl)transferase [2-(S-glutathionyl)acetyl-chloride-forming] | GSH + 2,2-Dichlorooxirane ⇌ H+ + Cl- + 2-(S-Glutathionyl)acetyl chloride | cytosol | 2.5.1.18 | NZ_CP016278_1_3197224_3197829 | -
rxn04896_c0: chloroacetyl-chloride:glutathione S-chloroacetyltransferase | GSH + Chloroacetyl chloride ⇌ H+ + Cl- + S-(2-Chloroacetyl)glutathione | cytosol | 2.5.1.18 | NZ_CP016278_1_3197224_3197829 | -
rxn04903_c0: trichloroethene:glutathione S-(1,2-dichlorovinyl)transferase | GSH + TCE ⇌ H+ + Cl- + DCVG | cytosol | 2.5.1.18 | NZ_CP016278_1_3197224_3197829 | -
rxn07181_c0: 2-(S-glutathionyl)acetyl-chloride:glutathione 2-(S-glutathionyl)acetyltransferase | GSH + 2-(S-Glutathionyl)acetyl chloride ⇌ H+ + Cl- + 2-(S-Glutathionyl)acetyl glutathione | cytosol | 2.5.1.18 | NZ_CP016278_1_3197224_3197829 | -
rxn04916_c0: 1,2-dibromoethane:glutathione ethylenetransferase (episulfonium-forming) | GSH + 1,2-Dibromoethane ⇌ H+ + 2 HBr + Glutathione episulfonium ion | cytosol | 2.5.1.18 | NZ_CP016278_1_3197224_3197829 | -
rxn04919_c0: 2-bromoacetaldehyde:glutathione S-(formylmethyl)transferase | GSH + 2-Bromoacetaldehyde ⇌ H+ + HBr + S-(Formylmethyl)glutathione | cytosol | 2.5.1.18 | NZ_CP016278_1_3197224_3197829 | -
rxn06401_c0: RX:glutathione R-transferase | GSH + RX ⇌ H+ + HX + R-S-Glutathione | cytosol | 2.5.1.18 | NZ_CP016278_1_3197224_3197829 | -
rxn12154_c0: R-nitrile:glutathione R-transferase | GSH + R-CN ⇌ H+ + HCN + R-S-Glutathione | cytosol | 2.5.1.18 | NZ_CP016278_1_3197224_3197829 | -
rxn11808_c0: 4-glutathionyl cyclophosphamide hydrolase | GSH + Aldophosphamide → H2O + 4-Glutathionyl cyclophosphamide | cytosol | 2.5.1.18 | NZ_CP016278_1_3197224_3197829 | -
rxn16246_c0: glutathione-S-transferase | GSH + 2,3-Epoxyaflatoxin B1 ⇌ Aflatoxin B1exo-8,9-epoxide-GSH | cytosol | 2.5.1.18 | NZ_CP016278_1_3197224_3197829 | -
rxn06282_c0: S-Alkyl-L-cysteine alkylthiol-lyase (deaminating) | H2O + H+ + S-Alkyl-L-cysteine → Pyruvate + NH3 + Alkyl thiol | cytosol | 4.4.1.13, 4.4.1.6, 4.4.1.8 | NZ_CP016278_1_1346368_1345160 | -
rxn06404_c0: RS-CH2-CH(NH3+)COO- thiol-lyase (deaminating) | H2O + H+ + S-Aryl-L-cysteine → Pyruvate + NH3 + RSH | cytosol | 4.4.1.13, 4.4.1.6, 4.4.1.8 | NZ_CP016278_1_1346368_1345160 | -
rxn15166_c0: L-cystathionine L-homocysteine-lyase (deaminating; pyruvate-forming) | H2O + (2R)-2-azaniumyl-4-{[(2R)-2-azaniumyl-2-carboxylatoethyl]sulfanyl}butanoate → Pyruvate + NH3 + Homocysteine | cytosol | 4.4.1.13, 4.4.1.6, 4.4.1.8 | NZ_CP016278_1_1346368_1345160 | -

Genes: NZ_CP016278_1_2187533_2189035, NZ_CP016278_1_3308004_3306427, NZ_CP016278_1_1361493_1362770, NZ_CP016278_1_3646229_3644937, NZ_CP016278_1_561856_563037, NZ_CP016278_1_653924_652644, NZ_CP016278_1_1346368_1345160, NZ_CP016278_1_3197224_3197829